halo_keggmodel_30 (Halo-GEM): Lipoarabinomannan (LAM) biosynthesis
Organism: an organism that the file does not name
4 reactions and 5 genes.

- GDP-D-mannose + Tetraacylated phosphatidyl-myo-inositol dimannoside => GDP (G10620) + Tetraacylated phosphatidyl-myo-inositol trimannoside in the system. R11995 (EC 2.4.1.-), encoded by g2180 or g3037. Included by getKEGGModelFromOrganism (using HMMs)
- GDP-D-mannose + Phosphatidyl-myo-inositol monomannoside <=> GDP (G10620) + Phosphatidyl-myo-inositol dimannoside in the system. GDP-D-mannose:phosphatidyl-myo-inositol-monomannoside 6-alpha-D-mannosyltransferase (EC 2.4.1.346), encoded by g0590 or g2946 or g1942. Included by getKEGGModelFromOrganism (using HMMs)
- GDP-D-mannose + Triacylated phosphatidyl-myo-inositol monomannoside <=> GDP (G10620) + Triacylated phosphatidyl-myo-inositol dimannoside in the system. GDP-D-mannose:triacylated-phosphatidyl-myo-inositol-monomannoside 6-alpha-D-mannosyltransferase (EC 2.4.1.346), encoded by g0590 or g2946 or g1942. Included by getKEGGModelFromOrganism (using HMMs)
- GDP-D-mannose + Triacylated phosphatidyl-myo-inositol dimannoside <=> GDP (G10620) + Triacylated phosphatidyl-myo-inositol trimannoside in the system. R11994 (EC 2.4.1.-), encoded by g2180 or g3037. Included by getKEGGModelFromOrganism (using HMMs)